One subsystem of GCA_000828055.2 (dienerlab/2026_strain_course), a genome-scale metabolic model of an organism or community that the file does not name: 52 reactions and 29 genes.

- NADP + Ethanol <=> H+ + NADPH + Acetaldehyde in the cytosol. Ethanol:NADP+ oxidoreductase (EC 1.1.1.2), encoded by CP010523_2_1325 or CP010523_2_1365 or CP010523_2_1997 or CP010523_2_3083 or CP010523_2_4500 or CP010523_2_4562 or CP010523_2_5005 or CP010523_2_615 or CP010523_2_696 or CP010523_2_697 or CP010523_2_74 or CP010523_2_894 or CP010523_2_944.
- CoA + 3-Oxoadipyl-CoA => Acetyl-CoA + Succinyl-CoA in the cytosol. Succinyl-CoA:acetyl-CoA C-acyltransferase (EC 2.3.1.16, 2.3.1.9), encoded by CP010523_2_1381 or CP010523_2_2150 or CP010523_2_2710 or CP010523_2_2763 or CP010523_2_2782 or CP010523_2_4885 or CP010523_2_843.
- 2 Acetyl-CoA <=> CoA + Acetoacetyl-CoA in the cytosol. Acetyl-CoA:acetyl-CoA C-acetyltransferase (EC 2.3.1.16, 2.3.1.9), encoded by CP010523_2_1381 or CP010523_2_2150 or CP010523_2_2710 or CP010523_2_2763 or CP010523_2_2782 or CP010523_2_4885 or CP010523_2_843.
- NAD + (S)-3-Hydroxybutyryl-CoA <=> H+ + NADH + Acetoacetyl-CoA in the cytosol. (S)-3-Hydroxybutanoyl-CoA:NAD+ oxidoreductase (EC 1.1.1.35), encoded by CP010523_2_1382 or CP010523_2_2784 or CP010523_2_4884.
- Acetyl-CoA + Propionyl-CoA <=> CoA + 2-Methylacetoacetyl-CoA in the cytosol. acetyl-CoA:propanoyl-CoA 2-C-acetyltransferase (EC 2.3.1.16, 2.3.1.9), encoded by CP010523_2_1381 or CP010523_2_2150 or CP010523_2_2710 or CP010523_2_2763 or CP010523_2_2782 or CP010523_2_4885 or CP010523_2_843.
- Acetyl-CoA + Butyryl-CoA <=> CoA + 3-Oxohexanoyl-CoA in the cytosol. butanoyl-CoA:acetyl-CoA C-butanoyltransferase (EC 2.3.1.16, 2.3.1.9), encoded by CP010523_2_1381 or CP010523_2_2150 or CP010523_2_2710 or CP010523_2_2763 or CP010523_2_2782 or CP010523_2_4885 or CP010523_2_843.
- NAD + (S)-Hydroxyhexanoyl-CoA <=> H+ + NADH + 3-Oxohexanoyl-CoA in the cytosol. (S)-Hydroxyhexanoyl-CoA:NAD+ oxidoreductase (EC 1.1.1.35), encoded by CP010523_2_1382 or CP010523_2_2784 or CP010523_2_4884.
- Acetyl-CoA + Octanoyl-CoA <=> CoA + 3-Oxodecanoyl-CoA in the cytosol. Octanoyl-CoA:acetyl-CoA C-acyltransferase (EC 2.3.1.16, 2.3.1.9), encoded by CP010523_2_1381 or CP010523_2_2150 or CP010523_2_2710 or CP010523_2_2763 or CP010523_2_2782 or CP010523_2_4885 or CP010523_2_843.
- NAD + (S)-Hydroxydecanoyl-CoA <=> H+ + NADH + 3-Oxodecanoyl-CoA in the cytosol. (S)-Hydroxydecanoyl-CoA:NAD+ oxidoreductase (EC 1.1.1.35), encoded by CP010523_2_1382 or CP010523_2_2784 or CP010523_2_4884.
- Acetyl-CoA + Myristoyl-CoA <=> CoA + 3-Oxopalmitoyl-CoA in the cytosol. myristoyl-CoA:acetylCoA C-myristoyltransferase (EC 2.3.1.16, 2.3.1.9), encoded by CP010523_2_1381 or CP010523_2_2150 or CP010523_2_2710 or CP010523_2_2763 or CP010523_2_2782 or CP010523_2_4885 or CP010523_2_843.
- NAD + (S)-3-Hydroxyhexadecanoyl-CoA <=> H+ + NADH + 3-Oxopalmitoyl-CoA in the cytosol. (S)-3-Hydroxyhexadecanoyl-CoA:NAD+ oxidoreductase (EC 1.1.1.35), encoded by CP010523_2_1382 or CP010523_2_2784 or CP010523_2_4884.
- Acetyl-CoA + Decanoyl-CoA <=> CoA + 3-Oxododecanoyl-CoA in the cytosol. Decanoyl-CoA:acetyl-CoA C-acyltransferase (EC 2.3.1.16, 2.3.1.9), encoded by CP010523_2_1381 or CP010523_2_2150 or CP010523_2_2710 or CP010523_2_2763 or CP010523_2_2782 or CP010523_2_4885 or CP010523_2_843.
- NAD + (S)-3-Hydroxydodecanoyl-CoA <=> H+ + NADH + 3-Oxododecanoyl-CoA in the cytosol. (S)-3-Hydroxydodecanoyl-CoA:NAD+ oxidoreductase (EC 1.1.1.35), encoded by CP010523_2_1382 or CP010523_2_2784 or CP010523_2_4884.
- Acetyl-CoA + Hexanoyl-CoA <=> CoA + 3-Oxooctanoyl-CoA in the cytosol. Hexanoyl-CoA:acetyl-CoA C-acyltransferase (EC 2.3.1.16, 2.3.1.9), encoded by CP010523_2_1381 or CP010523_2_2150 or CP010523_2_2710 or CP010523_2_2763 or CP010523_2_2782 or CP010523_2_4885 or CP010523_2_843.
- NAD + (S)-Hydroxyoctanoyl-CoA <=> H+ + NADH + 3-Oxooctanoyl-CoA in the cytosol. (S)-Hydroxyoctanoyl-CoA:NAD+ oxidoreductase (EC 1.1.1.35), encoded by CP010523_2_1382 or CP010523_2_2784 or CP010523_2_4884.
- CoA + Benzoyl acetyl-CoA <=> H+ + Acetyl-CoA + Benzoyl-CoA in the cytosol. rxn03796 (EC 2.3.1.16, 2.3.1.9), encoded by CP010523_2_1381 or CP010523_2_2150 or CP010523_2_2710 or CP010523_2_2763 or CP010523_2_2782 or CP010523_2_4885 or CP010523_2_843.
- Acetyl-CoA + Acyl-CoA <=> CoA + 3-Oxoacyl-CoA in the cytosol. Acyl-CoA:acetyl-CoA C-acyltransferase (EC 2.3.1.16, 2.3.1.9), encoded by CP010523_2_1381 or CP010523_2_2150 or CP010523_2_2710 or CP010523_2_2763 or CP010523_2_2782 or CP010523_2_4885 or CP010523_2_843.
- NAD + (S)-3-Hydroxyacyl-CoA <=> H+ + NADH + 3-Oxoacyl-CoA in the cytosol. (3S)-3-Hydroxyacyl-CoA:NAD+ oxidoreductase (EC 1.1.1.35), encoded by CP010523_2_1382 or CP010523_2_2784 or CP010523_2_4884.
- H+ + CO2 + Acetyl-CoA + 2 Reducedferredoxin <=> Pyruvate + CoA + 2 Oxidizedferredoxin in the cytosol. pyruvate ferredoxin oxidoreductase (EC 1.2.7.1), no gene assigned.
- Acetyl-CoA + Lauroyl-CoA <=> CoA + 3-Oxotetradecanoyl-CoA in the cytosol. Lauroyl-CoA:acetyl-CoA C-acyltransferase (EC 2.3.1.16, 2.3.1.9), encoded by CP010523_2_1381 or CP010523_2_2150 or CP010523_2_2710 or CP010523_2_2763 or CP010523_2_2782 or CP010523_2_4885 or CP010523_2_843.
- H+ + NADH + 3-Oxotetradecanoyl-CoA => NAD + (S)-3-Hydroxytetradecanoyl-CoA in the cytosol. (S)-3-Hydroxytetradecanoyl-CoA:NAD+ oxidoreductase (EC 1.1.1.35), encoded by CP010523_2_1382 or CP010523_2_2784 or CP010523_2_4884.
- Acetyl-CoA + OPC6-CoA <=> CoA + 3-Oxo-OPC8-CoA in the cytosol. rxn07681 (EC 2.3.1.16, 2.3.1.9), encoded by CP010523_2_1381 or CP010523_2_2150 or CP010523_2_2710 or CP010523_2_2763 or CP010523_2_2782 or CP010523_2_4885 or CP010523_2_843.
- NAD + 3-Hydroxy-OPC8-CoA <=> H+ + NADH + 3-Oxo-OPC8-CoA in the cytosol. rxn07680 (EC 1.1.1.35), encoded by CP010523_2_1382 or CP010523_2_2784 or CP010523_2_4884.
- Acetyl-CoA + OPC4-CoA <=> CoA + 3-Oxo-OPC6-CoA in the cytosol. rxn07685 (EC 2.3.1.16, 2.3.1.9), encoded by CP010523_2_1381 or CP010523_2_2150 or CP010523_2_2710 or CP010523_2_2763 or CP010523_2_2782 or CP010523_2_4885 or CP010523_2_843.
- NAD + 3-Hydroxy-OPC6-CoA <=> H+ + NADH + 3-Oxo-OPC6-CoA in the cytosol. rxn07684 (EC 1.1.1.35), encoded by CP010523_2_1382 or CP010523_2_2784 or CP010523_2_4884.
- Acetyl-CoA + (+)-7-Isojasmonic acid CoA <=> CoA + 3-Oxo-OPC4-CoA in the cytosol. rxn07689 (EC 2.3.1.16, 2.3.1.9), encoded by CP010523_2_1381 or CP010523_2_2150 or CP010523_2_2710 or CP010523_2_2763 or CP010523_2_2782 or CP010523_2_4885 or CP010523_2_843.
- NAD + 3-Hydroxy-OPC4-CoA <=> H+ + NADH + 3-Oxo-OPC4-CoA in the cytosol. rxn07688 (EC 1.1.1.35), encoded by CP010523_2_1382 or CP010523_2_2784 or CP010523_2_4884.
- Acetyl-CoA + (4Z,7Z,10Z,13Z,16Z,19Z)-Docosahexaenoyl-CoA <=> CoA + (6Z,9Z,12Z,15Z,18Z,21Z)-3-Oxotetracosahexa-6,9,12,15,18,21-enoyl-CoA in the cytosol. rxn07727 (EC 2.3.1.16, 2.3.1.9), encoded by CP010523_2_1381 or CP010523_2_2150 or CP010523_2_2710 or CP010523_2_2763 or CP010523_2_2782 or CP010523_2_4885 or CP010523_2_843.
- Acetyl-CoA + (4Z,7Z,10Z,13Z,16Z)-Docosapentaenoyl-CoA <=> CoA + (6Z,9Z,12Z,15Z,18Z)-3-Oxotetracosapenta-6,9,12,15,18-enoyl-CoA in the cytosol. rxn07743 (EC 2.3.1.16, 2.3.1.9), encoded by CP010523_2_1381 or CP010523_2_2150 or CP010523_2_2710 or CP010523_2_2763 or CP010523_2_2782 or CP010523_2_4885 or CP010523_2_843.
- CoA + 7-Methyl-3-oxo-6-octenoyl-CoA <=> Acetyl-CoA + 5-Methylhex-4-enoyl-CoA in the cytosol. 7-methyl-3-oxo-6-octenoyl-CoA:acetyl-CoA C-acyltransferase (EC 2.3.1.16, 2.3.1.9), encoded by CP010523_2_1381 or CP010523_2_2150 or CP010523_2_2710 or CP010523_2_2763 or CP010523_2_2782 or CP010523_2_4885 or CP010523_2_843.
- CoA + 5-Methyl-3-oxo-4-hexenoyl-CoA <=> H+ + Acetyl-CoA + Dimethylacryloyl-CoA in the cytosol. 3-methylcrotonyl-CoA:acetyl-CoA C-acyltransferase (EC 2.3.1.16, 2.3.1.9), encoded by CP010523_2_1381 or CP010523_2_2150 or CP010523_2_2710 or CP010523_2_2763 or CP010523_2_2782 or CP010523_2_4885 or CP010523_2_843.
- NADP + Glycerol <=> H+ + NADPH + D-Glyceraldehyde in the cytosol. Glycerol:NADP+ oxidoreductase (EC 1.1.1.21), encoded by CP010523_2_1325 or CP010523_2_1365 or CP010523_2_1997 or CP010523_2_2886 or CP010523_2_3083 or CP010523_2_3529 or CP010523_2_4158 or CP010523_2_4500 or CP010523_2_4562 or CP010523_2_5005 or CP010523_2_615 or CP010523_2_696 or CP010523_2_697 or CP010523_2_74 or CP010523_2_894 or CP010523_2_944.
- NAD + CoA + Butanal <=> H+ + NADH + Butyryl-CoA in the cytosol. butanal:NAD+ oxidoreductase (CoA-acylating) (EC 1.2.1.10), encoded by CP010523_2_1323 or CP010523_2_1997 or CP010523_2_2079.
- NADP + CoA + Butanal <=> H+ + NADPH + Butyryl-CoA in the cytosol. butanal:NADP+ oxidoreductase (CoA-acylating) (EC 1.2.1.57), encoded by CP010523_2_1997.
- NADPH + Mevaldate => NADP + Mevalonic acid in the cytosol. (R)-Mevalonate:NADP+ oxidoreductase (EC 1.1.1.2), encoded by CP010523_2_1325 or CP010523_2_1365 or CP010523_2_1997 or CP010523_2_3083 or CP010523_2_4500 or CP010523_2_4562 or CP010523_2_5005 or CP010523_2_615 or CP010523_2_696 or CP010523_2_697 or CP010523_2_74 or CP010523_2_894 or CP010523_2_944.
- NADP + Tryptophol <=> H+ + NADPH + Indoleacetaldehyde in the cytosol. indole-3-ethanol:NADP+ oxidoreductase (EC 1.1.1.2), encoded by CP010523_2_1325 or CP010523_2_1365 or CP010523_2_1997 or CP010523_2_3083 or CP010523_2_4500 or CP010523_2_4562 or CP010523_2_5005 or CP010523_2_615 or CP010523_2_696 or CP010523_2_697 or CP010523_2_74 or CP010523_2_894 or CP010523_2_944.
- (S)-3-Hydroxybutyryl-CoA <=> H2O + Crotonyl-CoA in the cytosol. (S)-3-Hydroxybutanoyl-CoA hydro-lyase (EC 4.2.1.55), encoded by CP010523_2_2792.
- (R)-3-Hydroxybutanoyl-CoA <=> H2O + Crotonyl-CoA in the cytosol. (3R)-3-Hydroxybutanoyl-CoA hydro-lyase (EC 4.2.1.55), encoded by CP010523_2_2792.
- H2O + H+ + Crotonyl-CoA <=> 3-Hydroxybutanoyl-CoA in the cytosol. rxn03874 (EC 4.2.1.55), encoded by CP010523_2_2792.
- H+ + NADH + Butanal <=> NAD + n-Butanol in the cytosol. rxn02527 (EC 1.1.1.-), encoded by CP010523_2_1325 or CP010523_2_1997 or CP010523_2_4500 or CP010523_2_5005 or CP010523_2_615 or CP010523_2_697 or CP010523_2_894 or CP010523_2_944.
- H+ + NADPH + Butanal <=> NADP + n-Butanol in the cytosol. rxn02528 (EC 1.1.1.2), encoded by CP010523_2_1325 or CP010523_2_1365 or CP010523_2_1997 or CP010523_2_3083 or CP010523_2_4500 or CP010523_2_4562 or CP010523_2_5005 or CP010523_2_615 or CP010523_2_696 or CP010523_2_697 or CP010523_2_74 or CP010523_2_894 or CP010523_2_944.
- NAD + 3alpha,7alpha,24-Trihydroxy-5beta-cholestanoyl-CoA <=> H+ + NADH + 3alpha,7alpha-Dihydroxy-5beta-24-oxocholestanoyl-CoA in the cytosol. 3alpha,7alpha,24-trihydroxy-5beta-cholestanoyl-CoA:NAD+ oxidoreductase (EC 1.1.1.35), encoded by CP010523_2_1382 or CP010523_2_2784 or CP010523_2_4884.
- CoA + 3alpha,7alpha-Dihydroxy-5beta-24-oxocholestanoyl-CoA => Propionyl-CoA + Chenodeoxyglycocholoyl-CoA in the cytosol. acetyl-CoA C-acyltransferase, putative / 3-ketoacyl-CoA thiolase, putative (EC 2.3.1.16, 2.3.1.9), encoded by CP010523_2_1381 or CP010523_2_2150 or CP010523_2_2710 or CP010523_2_2763 or CP010523_2_2782 or CP010523_2_4885 or CP010523_2_843.
- NAD + 3alpha,7alpha,12alpha,24-Tetrahydroxy-5beta-cholestanoyl-CoA <=> H+ + NADH + 3alpha,7alpha,12alpha-Trihydroxy-5beta-24-oxocholestanoyl-CoA in the cytosol. 3alpha,7alpha,12alpha,24-tetrahydroxy-5beta-cholestanoyl-CoA:NAD+ oxidoreductase (EC 1.1.1.35), encoded by CP010523_2_1382 or CP010523_2_2784 or CP010523_2_4884.
- NAD + (24R,25R)-3alpha,7alpha,12alpha,24-Tetrahydroxy-5beta-cholestan-26- oyl-CoA <=> H+ + NADH + 3alpha,7alpha,12alpha-Trihydroxy-5beta-24-oxocholestanoyl-CoA in the cytosol. 3alpha,7alpha,12alpha,24-tetrahydroxy-5beta-cholestanoyl-CoA:NAD+ oxidoreductase (EC 1.1.1.35), encoded by CP010523_2_1382 or CP010523_2_2784 or CP010523_2_4884.
- NADP + 6-Hydroxyhexanoate <=> H+ + NADPH + 6-Oxohexanoate in the cytosol. 6-Hydroxyhexanoate:NADP+ oxidoreductase (EC 1.1.1.2), encoded by CP010523_2_1325 or CP010523_2_1365 or CP010523_2_1997 or CP010523_2_3083 or CP010523_2_4500 or CP010523_2_4562 or CP010523_2_5005 or CP010523_2_615 or CP010523_2_696 or CP010523_2_697 or CP010523_2_74 or CP010523_2_894 or CP010523_2_944.
- NAD + (Hydroxymethylphenyl)succinyl-CoA <=> H+ + NADH + Benzoylsuccinyl-CoA in the cytosol. (3S)-3-Hydroxyacyl-CoA:NAD+ oxidoreductase (EC 1.1.1.35), encoded by CP010523_2_1382 or CP010523_2_2784 or CP010523_2_4884.
- H+ + NADH + 3-Oxoadipyl-CoA => NAD + (3S)-3-Hydroxyadipyl-CoA in the cytosol. (S)-3-hydroxyacyl-CoA:NAD+ oxidoreductase (EC 1.1.1.35), encoded by CP010523_2_1382 or CP010523_2_2784 or CP010523_2_4884.
- NAD + 3-Hydroxy-5-methylhex-4-enoyl-CoA <=> H+ + NADH + 5-Methyl-3-oxo-4-hexenoyl-CoA in the cytosol. 3-hydroxy-5-methylhex-4-enoyl-CoA:NAD+ oxidoreductase (EC 1.1.1.35), encoded by CP010523_2_1382 or CP010523_2_2784 or CP010523_2_4884.
- NAD + (S)-3-Hydroxyoctadecanoyl-CoA => H+ + NADH + 3-Oxostearoyl-CoA in the cytosol. 3-hydroxyacyl-CoA dehydrogenase (3-oxooctadecanoyl-CoA) (EC 1.1.1.35), encoded by CP010523_2_1382 or CP010523_2_2784 or CP010523_2_4884.
- CoA + 3-Oxostearoyl-CoA => H+ + Acetyl-CoA + Palmitoyl-CoA in the cytosol. 3-ketoacyl-CoA thiolase (EC 2.3.1.16, 2.3.1.9), encoded by CP010523_2_1381 or CP010523_2_2150 or CP010523_2_2710 or CP010523_2_2763 or CP010523_2_2782 or CP010523_2_4885 or CP010523_2_843.
- NAD + (2R)-3-hydroxy-2-methylpropanoate <=> H+ + NADH + (2S)-2-methyl-3-oxopropanoate in the cytosol. 3-Hydroxy-2-methylpropanoate:NAD+ oxidoreductase (EC 1.1.1.35), encoded by CP010523_2_1382 or CP010523_2_2784 or CP010523_2_4884.

Genes: CP010523_2_1381, CP010523_2_2150, CP010523_2_2710, CP010523_2_2763, CP010523_2_2782, CP010523_2_4885, CP010523_2_843, CP010523_2_1325, CP010523_2_1365, CP010523_2_1997, CP010523_2_3083, CP010523_2_4500, CP010523_2_4562, CP010523_2_5005, CP010523_2_615, CP010523_2_696, CP010523_2_697, CP010523_2_74, CP010523_2_894, CP010523_2_944, CP010523_2_2886, CP010523_2_3529, CP010523_2_4158, CP010523_2_1323, CP010523_2_2079, CP010523_2_1382, CP010523_2_2784, CP010523_2_4884, CP010523_2_2792

Subsystem: pyruvate fermentation to butanol I